Streptomycin biosynthesis in Roseburia inulinivorans
Subsystem of Roseburia_inulinivorans (ChildrenGutMicrobialGEMs), a genome-scale metabolic model of Roseburia inulinivorans. It holds 6 reactions.

1. dTTP:alpha-D-glucose-1-phosphate thymidylyltransferase, EC 2.7.7.24
   TTP + Glucose-1-phosphate ⇌ PPi + dTDPglucose  (cytosol)

2. dTDPglucose 4,6-hydro-lyase, EC 4.2.1.46
   dTDPglucose → H2O + dTDP-4-oxo-6-deoxy-D-glucose  (cytosol)

3. dTDP-4-dehydro-6-deoxy-D-glucose 3,5-epimerase, EC 5.1.3.13
   dTDP-4-oxo-6-deoxy-D-glucose ⇌ dTDP-4-oxo-L-rhamnose  (cytosol)

4. dTDP-6-deoxy-L-mannose:NADP+ 4-oxidoreductase, EC 1.1.1.133
   NADP + dTDP-rhamnose ⇌ H+ + NADPH + dTDP-4-oxo-L-rhamnose  (cytosol)

5. 1D-myo-Inositol 3-phosphate phosphahydrolase, EC 3.1.3.25
   H2O + Inositol 3-phosphate → H+ + Phosphate + L-Inositol  (cytosol)

6. ATP:D-glucose 6-phosphotransferase, EC 2.7.1.1
   ATP + D-Glucose ⇌ ADP + D-glucose-6-phosphate  (cytosol)